One subsystem of AGORA2 Escherichia coli KTE128, a genome-scale metabolic model of Escherichia coli KTE128, version 2.01: 582 reactions and 113 genes.

1. Demand for ATP, Cytosolic
   ATP + Water → ADP + proton + hydrogenphosphate  (cytosol)

2. DNA replication
   → DNA replication  (cytosol)
   Genes: (WIQ_RS02420 or WIQ_RS00120 or WP_000290833.1) and WIQ_RS03045 and unknown gene and WIQ_RS19735 and unknown gene and (WIQ_RS04350 or WP_000072065.1) and WIQ_RS22475 and WIQ_RS10975 and (WP_000918827.1 or WIQ_RS07635) and WIQ_RS07850 and WIQ_RS04340 and unknown gene and WIQ_RS07800 and WIQ_RS20695 and (WIQ_RS16360 or WP_001309471.1) and unknown gene and (WP_000059111.1 or WIQ_RS04335) and WIQ_RS03830 and unknown gene and (WIQ_RS11785 or WP_001281251.1) and WIQ_RS17490 and unknown genes

3. Protein biosynthesis
   → Protein biosynthesis  (cytosol)
   Genes: WIQ_RS09655 and WIQ_RS05095 and unknown gene and WIQ_RS23295 and WIQ_RS04330 and WIQ_RS18255 and WIQ_RS20410 and WIQ_RS19725 and WIQ_RS14445 and (WIQ_RS21730 or WIQ_RS03040) and WIQ_RS06410 and WIQ_RS13700 and unknown gene and WIQ_RS10490 and (WIQ_RS06610 or WP_000004443.1) and WIQ_RS02810 and WIQ_RS12375 and WIQ_RS01470 and WIQ_RS06575 and WIQ_RS14840 and WIQ_RS06860 and unknown gene and WIQ_RS02800 and WIQ_RS10055 and WIQ_RS01720 and WIQ_RS06465 and WIQ_RS14435 and WIQ_RS06560 and (WIQ_RS02090 or WIQ_RS08640) and WIQ_RS06485 and WIQ_RS06530 and WIQ_RS06415 and WIQ_RS06555 and WIQ_RS22550 and WIQ_RS06525 and unknown gene and WIQ_RS06565 and WIQ_RS14430 and WIQ_RS06460 and WIQ_RS06450 and WIQ_RS05100 and WIQ_RS01735 and WIQ_RS06520 and WIQ_RS06865 and WIQ_RS07640 and WIQ_RS04725 and WIQ_RS07055 and WIQ_RS06455 and WIQ_RS06470 and (WIQ_RS06550 or WIQ_RS21735) and WIQ_RS14440 and WIQ_RS06445 and WIQ_RS06475 and WIQ_RS06500 and WIQ_RS06505 and WIQ_RS06495 and WIQ_RS07060 and WIQ_RS11025 and WIQ_RS06490 and WIQ_RS01725 and WIQ_RS07160 and WIQ_RS22455 and WIQ_RS06440 and WIQ_RS17540 and WIQ_RS18425 and WIQ_RS13650 and WIQ_RS04720 and WIQ_RS23285 and WIQ_RS06480 and WIQ_RS14450 and WIQ_RS06225 and WIQ_RS06515 and WIQ_RS02805 and WIQ_RS10040 and WIQ_RS06535 and WIQ_RS06510 and WIQ_RS06540

4. RNA transcription
   → RNA transcription  (cytosol)
   Genes: WIQ_RS02790 and unknown genes and WIQ_RS10225 and unknown gene and (WP_000437371.1 or WIQ_RS07630) and WIQ_RS02795 and WIQ_RS11330 and WIQ_RS07685 and WIQ_RS06570 and WIQ_RS10050 and (WP_000239730.1 or WIQ_RS04325) and (WP_001031055.1 or WIQ_RS07140)

Boundary reactions, cytosol, leaves the system: 4-Hydroxy-benzyl alcohol; 5-deoxyribose; 5-Methylthio-D-ribose; S-Adenosyl-4-methylthio-2-oxobutanoate; glycolaldehyde; Hydroquinone; Sodium; Biotin; 5-Deoxyadenosine; glycine betaine; KDO(2)-lipid IV(A) with laurate; [ThiS protein].

Boundary reactions, cytosol, both ways: 4,5-dihydroxy-2,3-pentanedione; Produced biomass; 5,6-Dimethylbenzimidazole; Sulfur; Thiocarboxy-[ThiS protein].

Boundary reactions, extracellular space, both ways: 1,5-Diaminopentane; 1-hydroxy S-ibuprofen; 1-hydroxy S-ibuprofen-glucuronide; 1-OH-midazolam-glucuronide; 1-OH-midazolam; 2-Dehydro-3-deoxy-D-gluconate; 2-Demethylmenaquinone 8; 2-hydroxy-atorvastatin-acid / ortho-hydroxy-atorvastatin acid; 2-hydroxy-atorvastatin-acyl-glucuronide; 2-hydroxy-atorvastatin-lactone / ortho-hydroxy-atorvastatin lactone; 2-hydroxy-atorvastatin-lactone-glucuronide; 2-hydroxy-S-ibuprofen; 2-hydroxy S-ibuprofen-glucuronide; 2-Oxobutanoate; 2-Hydroxycarbamazepine; 2-Hydroxy Carbamazepine Glucuronide; 2-Hydroxymetronidazole; 2-Hydroxymetronidazole Glucuronide; (3,4-dihydroxyphenyl)acetate; L-dopa; 3-hydroxy S-ibuprofen; 3-hydroxy S-ibuprofen-glucuronide; 3-Hydroxyphenylacetate; 3-methoxy-acetaminophen; 3-Hydroxycarbamazepine; 3-Hydroxy Carbamazepine Glucuronide; 3-Hydroxydesloratadine; 3-Hydroxydesloratadine Glucuronide; 3-Hydroxy N-Desethylamiodarone (3-Hydroxy_MDEA) (M8); 3-Hydroxy N-Desethylamiodarone Glucuronide (3-Hydroxy_MDEA_Glc) (M15); 3-Hydroxymorphinan; 3-Hydroxymorphinan O-Glucuronide; 4-Aminobutanoate; 4-Aminobenzoate; 4-Dehydroxytempol; 4-Dehydroxytempol 1-O-Glucuronide; 4-OH-midazolam-glucuronide; 4-Hydroxydiclofenac; 4-Hydroxydiclofenac Glucuronide; 4-Hydroxybenzyl Ketoprofen; 4-Hydroxybenzyl Ketoprofen Glucuronide; 4-Hydroxy Levamisole (M1); 4-Hydroxy Levamisole Glucuronide; 4-Hydroxymethamphetamine; 4-Hydroxymethamphetamine Glucuronide; 4-Hydroxypropanolol; 4-Hydroxypropranolol Glucuronide; 4-Hydroxytriazolam; 4-Hydroxy Triazolam Glucuronide; 4-Hydroxyvoriconazole; 4-Hydroxyvoriconazole Glucuronide; 4-OH-midazolam; 5-Aminosalicylic Acid (Mesalamine); 5-Fluorouracil; 5-Methyltetrahydrofolate; 5-Hydroxy-Sulfapyridine; 5-Hydroxy-Sulfapyridine-O-Glucuronide; 5-hydroxy-fluvastatin; 5-hydroxy-fluvastatin-glucuronide; 6-beta-OH-gliclazide; 6-beta-OH-gliclazide-glucuronide; 6-hydroxy-fluvastatin; 6-hydroxy-fluvastatin-glucuronide; 7-Aminoclonazepam; 7-beta-OH-gliclazide; 7-beta-OH-gliclazide-glucuronide; 7-Dehydrochenodeoxycholate; 3alpha,12alpha-Dihydroxy-7-oxo-5beta-cholanate; 7-hydroxy-Efavirenz; 7-hydroxy-Efavirenz Glucuronide; 8,14-Dihydroxyefavirenz; 8,14-Dihydroxyefavirenz Glucuronide; 8-hydroxy-Efavirenz; 8-hydroxy-Efavirenz Glucuronide; chenodeoxycholate; L-cysteate(1-); N-Hydroxylated Phenacetin; N-Hydroxylated Phenacetin Glucuronide; R-6-Hydroxywarfarin; R-6-Hydroxywarfarin Glucuronate; R-7-Hydroxywarfarin; R-7-Hydroxy Warfarin Glucuronate; R-8-Hydroxywarfarin; R-8-Hydroxywarfarin Glucuronate; S-4-Hydroxywarfarin; S-4-Hydroxywarfarin Glucuronate; S-6-Hydroxywarfarin; S-6-Hydroxywarfarin Glucuronate; Acetate; N-Acetyl-5-Aminosalicylic Acid; Acetyl 4-Aminobenzoylglycine; Acetyl 4-Aminobenzoylglycine Glucuronide; Acetoacetate; Acetaldehyde; N-acetyl-D-glucosamine; N-Acetylisoniazid; acetaminophen/ paracetamol; Acetaminophen Glucuronide; Acetaminophen glucuronide; Adenosine; Adenosylcobalamin; 2-Oxoglutarate; D-alanine; L-alanine; L-alanyl-L-aspartate; L-alanyl-L-glutamine; L-alanyl-L-glutamate; L-alanylglycine; L-alanyl-L-histidine; L-alanyl-L-leucine; L-alanyl-L-threonine; Allantoin; 4-Hydroxyalprazolam; 4-Hydroxyalprazolam Glucuronide; Alpha-Hydroxyalprazolam; Alpha-Hydroxyalprazolam Glucuronide; Desmethylalfentanil (AM14); Desmethylalfentanil Glucuronide (AM14 Glucuronide); AM1c (cyclosporine); AM1c-glucuronide (cyclosporine); N-(4-Hydroxyphenyl)Propanamide (AM5); N-(4-Hydroxyphenyl)Propanamide Glucuronide (AM5 Glucuronide); Desmethylnoralfentanil (AM6); Desmethylnoralfentanil Glucuronide (AM6 Glucuronide); Amiodarone; Carboxylamiodarone (M12); Carboxylamiodarone Glucuronide (M19); Amiodarone Glucuronide (M16); 4-Aminobenzoylglycine; 4-Aminobenzoylglycine Glucuronide; Oxidation Product Of M3 M6; Amantadine M6 Glucuronide; 7-Amino Nitrozepam; L-arabinose; Arbutin; L-arginine; L-asparagine; arsenite; arsenate; L-aspartate; atorvastatin-acid; atorvastatin-acyl-glucuronide / G2; atorvastatin-ether-glucuronide -G1; atorvastatin-lactone; atorvastatin-lactone-ether-glucuronide / G3; (Bis-(P-Hydroxyphenyl)-Pyridyl-2-Methane; Bis-(P-Hydroxy-Phenyl)-Pyridyl-2-Methane Glucuronide; BILR 355; BILR M10; BILR M12.

Boundary reactions, extracellular space, both ways: BILR M14; BILR M15; BILR M16; BILR M7; Bosentan; Bosentan Glucuronide; Biotin; Butyrate; butanesulfonate; benzoate; Benzoic Acid Glucuronide; Benzamide; calcium(2+); S-carboxy ibuprofen; S-carboxy ibuprofen glucuronide; Cob(I)alamin; Cob(II)alamin; Carbamazepine; Carbamazepine Glucuronide; Cadmium; CD6168; CD6168 Glucuronide; L-cysteinylglycine; Chloramphenicol; Chloramphenicol 3-Glucuronide; Choline; Cholate; Citrate; Chloride; Celecoxib; Carboxycelecoxib; Carboxycelecoxib Glucuronide; Celecoxib Glucuronide; Clopidogrel Carboxylic Acid; Clopidogrel Acyl-Beta-D-Glucuronide; Carbon dioxide; Co2+; L-Carnitine; cerivastatin-M1; cerivastatin-M23; cytosine; crotonobetaine; Cu2+; cerivastatin-M1-glucuronide; cerivastatin-M23-glucuronide; Cyanate; Cytidine; Clonazepam; Deaminated Amiodarone (M5); Deaminated Amiodarone Glucuronide (M14); 2-deoxyadenosine; Diclofenac; Diclofenac Acyl Glucuronide; deoxycholic acid; Deoxycytidine; Di-N-Desethylamiodarone (DDEA); Di-N-Desethylamiodarone Glucuronide Conjugate (DDEA_Glc); Desmethylastemizole; Desmethylastemozole Glucuronide; Gemcitabine; 2,2-Difluorodeoxyuridine; glycochenodeoxycholate; Deoxyguanosine; 5,6-Dihydro-5-fluorouracil; 2,3-dihydroxicinnamic acid; 3-(2,3-Dihydroxyphenyl)propanoate; Digoxin; Digoxin 16-Glucuronide; Deoxyinosine; Deleobuvir; Deleobuvir Glucuronide; Dimethylamine; Dimethyl sulfide; Dimethyl sulfoxide; 5-O-Desmethyl Donepezil; 6-O-Desmethyldonepezil; Donepezil Metabolite M11; Donepezil Metabolite M12; Donepezil Metabolite M13; Donepezil Metabolite M14; Donepezil Metabolite M9; Etravarine Dihydroxylated (M4, M5, M6); Etravarine Dihydroxylated Glucuronide; Dihydroxyvoriconazole; Dihydroxyvoriconazole Glucuronide; Dopamine; 2-deoxy-D-ribose; Deoxyuridine; Dextrorphan; Dextrorphan O-Glucuronide; Efavirenz; Efavirenz Glucuronide; Eltrombopag; Eltrombopag Glucuronide (M2); Eltrombopag M3 (Glucuronide Conjugate); Eltrombopag M4 (Glucuronide Conjugate); Estradiol c; 17beta-estradiol 3-glucosiduronic acid; Estriol c; 16-Glucuronide-estriol; Estrone cytosol; estrone 3-glucosiduronic acid; Ethanolamine; ethanesulfonate; Ethanol; Ezetimibe; Ezetimibe Glucuronide; formaldehyde; 5-Fluorocytosine; Fe2+; Fe3+; Ferrichrome; Folate; Formate; D-Fructose; D-Fructuronate; L-Fucose 1-phosphate; Fumarate; fluvastatin; fluvstatin-glucuronide; des-isopropyl-dihydro-fluvastatin-tetranor; des-isopropyl-dihydro-fluvastatin-tetranor-glucuronide; D-Glucose 6-phosphate; D-Galactose; D-Galactarate; D-Galactonate; galactitol; D-Galacturonate; D-Glucosamine; gamma-butyrobetaine; glycocholate; glucuronide-conjugate of 3-methoxy-acetaminophen; D-glucose; D-gluconate; D-glucarate(2-); D-glucuronate; L-glutamine; Galantamine; Galantamine Glucuronide; L-glutamate; Glycine; Glycyl-L-asparagine; Glycyl-L-aspartate; glycine betaine; Glycerol; Glycerol 3-phosphate; glycolate; Gly-Cys; Glycyl-L-glutamine; Glycyl-L-glutamate.

Boundary reactions, extracellular space, both ways: Glycylleucine; Glycyl-L-methionine; Glycylphenylalanine; Glycylproline; Glycyl-L-tyrosine; Gemfibrozil; Gemfibrozil 1-O-Beta-Glucuronide; Gemfibrozil M1 (4-Ring Hydroxylated Metabolite); Gemfibrozil M2 (Benzyl Alcohol Metabolite); Gemfibrozil M3 (Benzoic Acid Metabolite); M3 Glucuronide; M2 Glucuronide; M1 Glucuronide; Guanosine; glucuronide-thiomethyl-acetaminophen conjugate; proton; Hydrogen; Water; Hexadecanoate (n-C16:0); hexanesulfonate; Hg2+; L-histidine; Hesperetin; Hesperetin 3,7-Diglucuronide; Hesperetin 3-O-Glucuronide (Aglycone Of Hesperidin); Hesperetin 3-O-Sulfate; Hesperetin 3-O-Glucuronide 7-Sulfate; Hesperetin 7-O-Glucuronide (Aglycone Of Hesperidin); Hesperetin 7-O-Sulfate; Hesperetin 7-O-Glucuronide 3-Sulfate; Hypoxanthine; ibuprofen-S; ibuprofen acyl glucuronide; L-Idonate; L-isoleucine; Indomethacin; Indomethacin Glucuronide; indole-3-acetate; Indole; Inosine; Indinavir; Indanyl Glucuronide M1; Isethionic acid; Isoniazid; Isosorbide 5-Mononitrate; Isosorbide 5-Mononitrate 2-Beta-D-Glucuronide; potassium; Ketoprofen (2-(3-Benzoylphenyl)Propionic Acid); Ketoprofen Glucuronide; D-lactate; L-lactate; Lactulose; Lactose; L-leucine; Losartan-E3174/ losartan-M6; Losartan; Losartan-N1-glucuronide; Losartan-M4 (glucuronide derivative); Losartan-N2-glucuronide / Losartan-M7; L-lysine; L-malate; Maltose; Maltohexaose; maltotriose; D-Mannose; D-Mannose 6-phosphate; mannotriose (beta-1,4); Midazolam; Midazolam Glucuronide; Midazolam-Glucuronide; Melibiose; methanol; D-Methionine; L-methionine; L-methionyl-L-alanine; L-methionine-R-sulfoxide; L-Methionine Sulfoxide; magnesium; Misonidazole; Misonidazole Glucuronide; Mn2+; D-Mannitol; 3-(n-Morpholino)Propanesulfonic Acid; Menaquinone 7; Menaquinone 8; Morphine; Morphine 3-Glucuronide; Morphine 6-Glucuronide; methanesulfonate; Metronidazole; Metronidazole Beta-D-Glucuronide; Sodium; Nicotinate; Nicotinamide; Nitrosochloramphenicol; Ammonium; NMN; Nitrite; Nitrate; Nisoldipine (M5); Nisoldipine (M5) Glucuronide; Norverapamil; Norverapamil Glucuronide; Nitrazepam, Benzalin, Neozepam; O2; octadecanoate (n-C18:0); O-Desmethylepigalantamine; O-Desmethylepigalantamine Glucuronide; O-Desmethylgalantamine; O-Desmethylgalantamine Glucuronide; Etravarine Monohydroxylated (M1, M2, M3); Etravarine Monohydroxylated Glucuronide (M7); P-Hydroxyphenobarbital; Phenobarbital O-Glucuronide; Ornithine; oxalate(2-); phenylacetate; Lead; p-Cresol; L-phenylalanine; Protoheme; p-hydroxyphenylpropionic acid; 3-(3-Hydroxyphenyl)Propionate Glucuronide; Phenacetin Glucuronide; hydrogenphosphate; Pimelate; (R)-Pantothenate; Propionate; Diphosphate; Phenylpropanoate; L-proline; Probenecid; Probenecid Acyl Beta-D-Glucuronide; Prontosil; Prontosil Glucuronide; Propranolol; Propranolol Glucuronide; Paroxetine Mi; Paroxetine Mii; Paroxetine Mii Glucuronide; Paroxetine Mi Glucuronide; Putrescine; pitavastatin; pitavastatin-glucuronide; pravastatin; pravastatin glucuronide; Pyridoxamine; Pyridoxal; Pyridoxine; R406.

Boundary reactions, extracellular space, both ways: Lactam N-Glucuronide Of R406; R529; Glucuronide R529; R788 (Fostamatinib); Regorafenib; regorafenib-N-ß-glucuronide; Repaglinide; Repaglinide Acyl-Beta-D-Glucuronide; D-ribose; Riboflavin; L-Rhamnose; SKF 104557 (N-Despropyl Ropinirole); SKF 104557 Carbamyl Glucuronide; SKF 96990; SKF 96990 Glucuronide; Hydroxy Ropinirole; SKF 89124 Glucuronide; rosuvastatin; rosuvastatin-glucuronide; Salicin; Sb-611855 (Intermediate Of M3); Sb_Y (Intermediate Of M4); D-glucitol; SCH 488128; SCH 57871; SCH 57871 Glucuronide; selenate; selenite; D-serine; L-serine; Nw 1689 (N-Dealkylated Safinamide); Nw 1689 Acyl Glucuronide; Sulfathiazole; Sulfathiazole Glucuronide; Siroheme; simvastatin-acyl-glucuronide; 2-Sulfamoylacetylphenol; 2-Sulfamoylacetylphenol Glucuronide; simvastatin dihydroxy acid form; SN-38; SN38 glucuronide; sulfate; Spermidine; Sulfinpyrazone; Sulfinpyrazone Glucuronide; Sulfinpyrazone Sulfone; Sulfinpyrazone Sulfone Glucuronide; Sitagliptin; Sitagliptin M3 (Ether Glucuronide Conjugate Of A Hydroxylated Derivative); Sitagliptin M4 (N-Carbomyl Glucuronide Conjugate); Succinate; Sucrose; sulfoacetate; D-Tagaturonate; N-(2-Methyl-3-Chlorophenyl)-Anthranilic Acid; Taurine; taurocholate; taurochenodeoxycholate; Taurodeoxycholic acid; Troglitazone; Troglitazone Glucuronide; 5,6,7,8-Tetrahydrofolate; Thiamin; L-threonine; thiomethyl-sulphoxide-conjugate-acetaminophen; Thymidine; Tolfenamic Acid; Tolfenamic Acid 1A; Tolfenamic Acid 1B; Tolfenamic Acid 1X; Tolfenamic Acid 2; Tolfenamic Acid 2A; Tolfenamic Acid 3; Tolfenamic Acid 4; N-(2-Hydroxymethyl-3-Chlorophenyl)-Anthranilic Acid; N-(2-Hydroxymethyl-3-Chloro-4-Hydroxyphenyl)-Anthranilic Acid; N-(2-Formyl-3-Chlorophenyl) Anthranilic Acid; N-(2-Methyl-3- Chloro-4-Hydroxyphenyl)-Anthranilic Acid; Tolfenamic Acid M4A; N-(2-Methyl-3-Chloro-5-Hydroxyphenyl)-Anthranilic Acid; Tolfenamic Acid M5A; Tolfenamic Acid M5B; N-(2-Carboxy-3-Chlorophenyl)-Anthranilic Acid; N-(2-Methyl-3-Chloro-4-Metoxyphenyl)-Anthranilic Acid; Telmisartan; Telmisartan Glucuronide; trimethylamine; thiomethyl-conjugate-acetaminophen; Trimethylamine N-oxide; Tolcapone; Tolcapone N-Acetyl Amino Metabolite; Tolcapone N-Acetyl Amino Glucuronide; Tolcapone Amine Derivative; Tolcapone Amine Glucuronide; Tolcapone 3-Beta-D-Glucuronide; Tempol 1-O-Glucuronide And 4-O-Glucoside; Tempol 4-O-Glucoside; Tempol 4-O-Glucuronide; Tempol Hydroxylamine; Trehalose; L-tryptophan; thiomethyl-sulphoxide-acetaminophen-glucuronide; thiosulfate(2-); tetradecanoate (n-C14:0); L-tyrosine; uracil; Uridine; L-valine; Xanthine; aldehydo-D-xylose; Zinc.

Subsystem: Exchange/demand reaction